Cardiolipin Biosynthesis CL(20:4(5Z,8Z,11Z,14Z)/20:4(5Z,8Z,11Z,14Z)/22:6(4Z,7Z,10Z,13Z,16Z,19Z)/16:1(9Z)) (SMP0029728, PW030605)

Organism: Homo sapiens
Category: Metabolite Pathway / Metabolic

Description
Cardiolipin (CL) is an important component of the inner mitochondrial membrane where it constitutes about 20% of the total lipid composition. It is essential for the optimal function of numerous enzymes that are involved in mitochondrial energy metabolism. (Wikipedia) Cardiolipin biosynthesis occurs mainly in the mitochondria, but there also exists an alternative synthesis route for CDP-diacylglycerol that takes place in the endoplasmic reticulum. This second route may supplement this pathway. All membrane-localized enzymes are coloured dark green in the image. First, dihydroxyacetone phosphate (or glycerone phosphate) from glycolysis is used by the cytosolic enzyme glycerol-3-phosphate dehydrogenase [NAD(+)] to synthesize sn-glycerol 3-phosphate. Second, the mitochondrial outer membrane enzyme glycerol-3-phosphate acyltransferase esterifies an acyl-group to the sn-1 position of sn-glycerol 3-phosphate to form 1-acyl-sn-glycerol 3-phosphate (lysophosphatidic acid or LPA). Third, the enzyme 1-acyl-sn-glycerol-3-phosphate acyltransferase converts LPA into phosphatidic acid (PA or 1,2-diacyl-sn-glycerol 3-phosphate) by esterifying an acyl-group to the sn-2 position of the glycerol backbone. PA is then transferred to the inner mitochondrial membrane to continue cardiolipin synthesis. Fourth, magnesium-dependent phosphatidate cytidylyltransferase catalyzes the conversion of PA into CDP-diacylglycerol. Fifth, CDP-diacylglycerol--glycerol-3-phosphate 3-phosphatidyltransferase synthesizes phosphatidylglycerophosphate (PGP). Sixth, phosphatidylglycerophosphatase and protein-tyrosine phosphatase dephosphorylates PGP to form phosphatidylglycerol (PG). Last, cardiolipin synthase catalyzes the synthesis of cardiolipin by transferring a phosphatidyl group from a second CDP-diacylglycerol to PG. It requires a divalent metal cation cofactor.

Steps
1. NADH + Dihydroxyacetone phosphate + Hydrogen Ion => NAD + Glycerol 3-phosphate; catalysed by Glycerol-3-phosphate dehydrogenase [NAD(+)], cytoplasmic (GPD1)
2. Arachidonyl-CoA + Glycerol 3-phosphate => Coenzyme A + LPA(20:4(5Z,8Z,11Z,14Z)/0:0); catalysed by Glycerol-3-phosphate acyltransferase 1, mitochondrial (GPAM)
3. LPA(20:4(5Z,8Z,11Z,14Z)/0:0) + Arachidonyl-CoA => Coenzyme A + PA(20:4(5Z,8Z,11Z,14Z)/20:4(5Z,8Z,11Z,14Z)); catalysed by 1-acyl-sn-glycerol-3-phosphate acyltransferase epsilon (AGPAT5)
4. Cytidine triphosphate + PA(20:4(5Z,8Z,11Z,14Z)/20:4(5Z,8Z,11Z,14Z)) => Pyrophosphate + CDP-DG(20:4(5Z,8Z,11Z,14Z)/20:4(5Z,8Z,11Z,14Z)); catalysed by Phosphatidate cytidylyltransferase 2 (CDS2); EC 2.7.7.41
5. CDP-DG(20:4(5Z,8Z,11Z,14Z)/20:4(5Z,8Z,11Z,14Z)) + Glycerol 3-phosphate => Cytidine monophosphate + PGP(20:4(5Z,8Z,11Z,14Z)/20:4(5Z,8Z,11Z,14Z)); catalysed by CDP-diacylglycerol--glycerol-3-phosphate 3-phosphatidyltransferase, mitochondrial (PGS1); EC 2.7.8.5
6. Water + PGP(20:4(5Z,8Z,11Z,14Z)/20:4(5Z,8Z,11Z,14Z)) => Phosphate + PG(20:4(5Z,8Z,11Z,14Z)/20:4(5Z,8Z,11Z,14Z)); catalysed by Phosphatidylglycerophosphatase and protein-tyrosine phosphatase 1 (PTPMT1)
7. PG(20:4(5Z,8Z,11Z,14Z)/20:4(5Z,8Z,11Z,14Z)) + CDP-DG(22:6(4Z,7Z,10Z,13Z,16Z,19Z)/16:1(9Z)) => Cytidine monophosphate + CL(20:4(5Z,8Z,11Z,14Z)/20:4(5Z,8Z,11Z,14Z)/22:6(4Z,7Z,10Z,13Z,16Z,19Z)/16:1(9Z)); catalysed by Cardiolipin synthase (CRLS1)

Linked pathways
Glycolysis via Dihydroxyacetone phosphate

Proteins
Phosphatidate cytidylyltransferase 2 (CDS2, O95674); Cardiolipin synthase (CRLS1, Q9UJA2); CDP-diacylglycerol--glycerol-3-phosphate 3-phosphatidyltransferase, mitochondrial (PGS1, Q32NB8); Glycerol-3-phosphate acyltransferase 1, mitochondrial (GPAM, Q9HCL2); Glycerol-3-phosphate dehydrogenase [NAD(+)], cytoplasmic (GPD1, P21695); Phosphatidylglycerophosphatase and protein-tyrosine phosphatase 1 (PTPMT1, Q8WUK0); 1-acyl-sn-glycerol-3-phosphate acyltransferase epsilon (AGPAT5, Q9NUQ2)

Metabolites
Arachidonyl-CoA; CDP-DG(20:4(5Z,8Z,11Z,14Z)/20:4(5Z,8Z,11Z,14Z)); CDP-DG(22:6(4Z,7Z,10Z,13Z,16Z,19Z)/16:1(9Z)); CL(20:4(5Z,8Z,11Z,14Z)/20:4(5Z,8Z,11Z,14Z)/22:6(4Z,7Z,10Z,13Z,16Z,19Z)/16:1(9Z)); Coenzyme A; Cytidine monophosphate; Cytidine triphosphate; Dihydroxyacetone phosphate; Glycerol 3-phosphate; Hydrogen Ion; LPA(20:4(5Z,8Z,11Z,14Z)/0:0); NAD; NADH; PA(20:4(5Z,8Z,11Z,14Z)/20:4(5Z,8Z,11Z,14Z)); PG(20:4(5Z,8Z,11Z,14Z)/20:4(5Z,8Z,11Z,14Z)); PGP(20:4(5Z,8Z,11Z,14Z)/20:4(5Z,8Z,11Z,14Z)); Phosphate; Pyrophosphate; Water

References
PMID 16678169, PMID 21173190, PMID 22409430, PMID 18238778, PMID 16460752, PMID 24549054, PMID 7772607, PMID 14702039, PMID 17974005